Cardiolipin Biosynthesis CL(i-14:0/17:0/18:0/24:0) (SMP0690801)

Organism: Rattus norvegicus
Category: Metabolite Pathway / Metabolic
Propagated by homology from SMP0237408

Description
Cardiolipin (CL) is an important component of the inner mitochondrial membrane where it constitutes about 20% of the total lipid composition. It is essential for the optimal function of numerous enzymes that are involved in mitochondrial energy metabolism (Wikipedia). Cardiolipin biosynthesis occurs mainly in the mitochondria, but there also exists an alternative synthesis route for CDP-diacylglycerol that takes place in the endoplasmic reticulum. This second route may supplement this pathway. All membrane-localized enzymes are coloured dark green in the image. First, dihydroxyacetone phosphate (or glycerone phosphate) from glycolysis is used by the cytosolic enzyme glycerol-3-phosphate dehydrogenase [NAD(+)] to synthesize sn-glycerol 3-phosphate. Second, the mitochondrial outer membrane enzyme glycerol-3-phosphate acyltransferase esterifies an acyl-group to the sn-1 position of sn-glycerol 3-phosphate to form 1-acyl-sn-glycerol 3-phosphate (lysophosphatidic acid or LPA). Third, the enzyme 1-acyl-sn-glycerol-3-phosphate acyltransferase converts LPA into phosphatidic acid (PA or 1,2-diacyl-sn-glycerol 3-phosphate) by esterifying an acyl-group to the sn-2 position of the glycerol backbone. PA is then transferred to the inner mitochondrial membrane to continue cardiolipin synthesis. Fourth, magnesium-dependent phosphatidate cytidylyltransferase catalyzes the conversion of PA into CDP-diacylglycerol. Fifth, CDP-diacylglycerol--glycerol-3-phosphate 3-phosphatidyltransferase synthesizes phosphatidylglycerophosphate (PGP). Sixth, phosphatidylglycerophosphatase and protein-tyrosine phosphatase dephosphorylates PGP to form phosphatidylglycerol (PG). Last, cardiolipin synthase catalyzes the synthesis of cardiolipin by transferring a phosphatidyl group from a second CDP-diacylglycerol to PG. It requires a divalent metal cation cofactor.

References
PMID 15057822, PMID 22673903, PMID 15489334, PMID 15632090